One subsystem of Gut microbiome atlas model msp_0921, a genome-scale metabolic model of Ruminococcus sp. UBA1828 (metagenomic species pangenome msp_0921): 3 reactions.
The model file names no subsystems; reactions are grouped by the subsystem or pathway that their identifiers have in BiGG, VMH, KEGG or MetaCyc, so a group may be only a fragment of its pathway.

1. L-Glutamate racemase, EC 5.1.1.3
   L-Glutamate ⇌ D-Glutamate  (cytosol)

2. UDP-N-acetylmuramoyl-L-alanine:D-glutamate ligase(ADP-forming), EC 6.3.2.9
   ATP + D-Glutamate + UDP-N-acetylmuramoyl-L-alanine → ADP + Phosphate + H+ + UDP-N-acetylmuramoyl-L-alanyl-D-glutamate  (cytosol)

3. UDP-N-acetylmuramate:L-alanine ligase (ADP-forming), EC 6.3.2.8
   ATP + L-Alanine + UDP-MurNAc → ADP + Phosphate + H+ + UDP-N-acetylmuramoyl-L-alanine  (cytosol)

Subsystem: D-Glutamine and D-glutamate metabolism